One subsystem of 286138.0 (lanl/friendlyNets), a genome-scale metabolic model of uncultured Dorea sp.: 3 reactions and 3 genes.
The model file names no subsystems; reactions are grouped by the subsystem or pathway that their identifiers have in BiGG, VMH, KEGG or MetaCyc, so a group may be only a fragment of its pathway.

- UDP-MurNAc + ATP + L-Alanine => UDP-N-acetylmuramoyl-L-alanine + ADP + Phosphate + H+ in the cytosol. UDP-N-acetylmuramate:L-alanine ligase (ADP-forming) (EC 6.3.2.8), encoded by SCG91050.1.
- D-Glutamate + ATP + UDP-N-acetylmuramoyl-L-alanine => ADP + Phosphate + H+ + UDP-N-acetylmuramoyl-L-alanyl-D-glutamate in the cytosol. UDP-N-acetylmuramoyl-L-alanine:D-glutamate ligase(ADP-forming) (EC 6.3.2.9), encoded by SCH28088.1.
- L-Glutamate <=> D-Glutamate in the cytosol. glutamate racemase (EC 5.1.1.3), encoded by SCH59190.1.

Subsystem: D-Glutamine and D-glutamate metabolism